One subsystem of KBase model GCF_000008885.1, a genome-scale metabolic model of Wigglesworthia glossinidia endosymbiont of Glossina brevipalpis: 7 reactions and 5 genes.
The model file names no subsystems; reactions are grouped by the subsystem or pathway that their identifiers have in BiGG, VMH, KEGG or MetaCyc, so a group may be only a fragment of its pathway.

reaction | equation | compartment | EC | gene rule | PMID
ATP:NAD+ 2'-phosphotransferase | ATP + NAD <=> NADP + ADP + H+ | cytosol | 2.7.1.23 | WGL_RS00605 | -
Nicotinate D-ribonucleotide:diphosphate phosphoribosyltransferase | PRPP + Niacin => PPi + Nicotinate ribonucleotide | cytosol | 2.4.2.11 | - | -
ATP:nicotinamide-nucleotide adenylyltransferase | ATP + Nicotinate ribonucleotide <=> PPi + Deamido-NAD | cytosol | 2.7.7.1, 2.7.7.18 | WGL_RS00970 | -
deamido-NAD+:ammonia ligase (AMP-forming) | ATP + NH3 + Deamido-NAD => NAD + PPi + AMP + 2 H+ | cytosol | 6.3.1.5, 6.3.5.1 | WGL_RS01915 | -
L-aspartate:oxygen oxidoreductase | O2 + L-Aspartate => H2O2 + H+ + Iminoaspartate | cytosol | 1.4.3.16 | - | -
glycerone phosphate:iminosuccinate alkyltransferase (cyclizing) | Glycerone-phosphate + Iminoaspartate => 2 H2O + Phosphate + Quinolinate | cytosol | 2.5.1.72 | WGL_RS00905 | -
Nicotinate-nucleotide:pyrophosphate phosphoribosyltransferase (carboxylating) | H+ + PRPP + Quinolinate => CO2 + PPi + Nicotinate ribonucleotide | cytosol | 2.4.2.19 | WGL_RS01810 | -

Subsystem: Nicotinate and nicotinamide metabolism